Pathway: Lipoic acid metabolism - Pseudonocardia sp. DSM 110487
KEGG pathway psds00785
Organism: Pseudonocardia sp. DSM 110487 (Prokaryotes > Bacteria > Actinomycetota > Pseudonocardia)
The steps and any description are KEGG's general ones. This genome's genes are matched to them by orthology.
Only part of this genome's gene assignments is listed here.
Class: Metabolism > Metabolism of cofactors and vitamins

[Pyruvate oxidation, pyruvate => acetyl-CoA (module M00307, complete in this genome)]
1. Pyruvate + Thiamin diphosphate => 2-(alpha-Hydroxyethyl)thiamine diphosphate. Pyruvate + Thiamin diphosphate <=> 2-(alpha-Hydroxyethyl)thiamine diphosphate + CO2 (R00014, EC 1.2.4.1). Catalysed by pyruvate dehydrogenase E1 component subunit alpha: pdhA (K1T35_21730); pyruvate dehydrogenase E1 component subunit beta: K1T35_21725; pyruvate dehydrogenase E1 component: K1T35_17125, aceE (K1T35_17845), aceE (K1T35_31295).
2. 2-(alpha-Hydroxyethyl)thiamine diphosphate + Enzyme N6-(lipoyl)lysine <=> [Dihydrolipoyllysine-residue acetyltransferase] S-acetyldihydrolipoyllysine + Thiamin diphosphate (R03270, EC 1.2.4.1). Catalysed by pyruvate dehydrogenase E1 component subunit alpha: pdhA; pyruvate dehydrogenase E1 component subunit beta: K1T35_21725; pyruvate dehydrogenase E1 component: K1T35_17125, aceE.
3. [Dihydrolipoyllysine-residue acetyltransferase] S-acetyldihydrolipoyllysine => Acetyl-CoA + Enzyme N6-(dihydrolipoyl)lysine. Acetyl-CoA + Enzyme N6-(dihydrolipoyl)lysine <=> CoA + [Dihydrolipoyllysine-residue acetyltransferase] S-acetyldihydrolipoyllysine (R02569, EC 2.3.1.12). Catalysed by pyruvate dehydrogenase E2 component (dihydrolipoyllysine-residue acetyltransferase): K1T35_16025, aceF (K1T35_17840), K1T35_21720, sucB (K1T35_29385).
* Alternative to steps 1-3: Pyruvate => Acetyl-CoA. Pyruvate + CoA + NAD+ <=> Acetyl-CoA + CO2 + NADH + H+ (R00209, EC 1.2.1.104). Catalysed by pyruvate dehydrogenase E1 component subunit alpha: pdhA; pyruvate dehydrogenase E1 component subunit beta: K1T35_21725; pyruvate dehydrogenase E1 component: K1T35_17125, aceE; dihydrolipoyl dehydrogenase: lpdA (K1T35_17835), lpdA (K1T35_24235), lpdA (K1T35_29380); pyruvate dehydrogenase E2 component (dihydrolipoyllysine-residue acetyltransferase): K1T35_16025, aceF, K1T35_21720, sucB.
4. Enzyme N6-(dihydrolipoyl)lysine <=> Enzyme N6-(lipoyl)lysine. Enzyme N6-(dihydrolipoyl)lysine + NAD+ <=> Enzyme N6-(lipoyl)lysine + NADH + H+ (R07618, EC 1.8.1.4). Catalysed by dihydrolipoyl dehydrogenase: lpdA.

[Lipoic acid biosynthesis, plants and bacteria, octanoyl-ACP => dihydrolipoyl-E2/H (module M00881, complete in this genome)]
1. Octanoyl-[acp] => [Lipoyl-carrier protein E2]-N6-octanoyl-L-lysine. Octanoyl-[acp] + Lipoyl-carrier protein E2 <=> [Lipoyl-carrier protein E2]-N6-octanoyl-L-lysine + Acyl-carrier protein (R12427, EC 2.3.1.181). Catalysed by lipoyl(octanoyl) transferase: lipB (K1T35_29405), lipB (K1T35_39580).
2. [Lipoyl-carrier protein E2]-N6-octanoyl-L-lysine => Enzyme N6-(dihydrolipoyl)lysine. [Lipoyl-carrier protein E2]-N6-octanoyl-L-lysine + [Fe-S] cluster scaffold protein carrying a [4Fe-4S]2+ cluster + 2 S-Adenosyl-L-methionine + 2 Reduced [2Fe-2S] ferredoxin + 8 H+ <=> Enzyme N6-(dihydrolipoyl)lysine + [Fe-S] cluster scaffold protein + 2 Hydrogen sulfide + 4 Fe2+ + 2 L-Methionine + 2 5'-Deoxyadenosine + 2 Oxidized [2Fe-2S] ferredoxin (R12423, EC 2.8.1.8). Catalysed by lipoyl synthase: lipA (K1T35_29415).
3. From the substrate of step 1: Octanoyl-[acp] => [Glycine cleavage system H]-N6-octanoyl-L-lysine. Octanoyl-[acp] + Glycine cleavage system H <=> [Glycine cleavage system H]-N6-octanoyl-L-lysine + Acyl-carrier protein (R12428, EC 2.3.1.181). Catalysed by lipoyl(octanoyl) transferase: lipB.
4. [Glycine cleavage system H]-N6-octanoyl-L-lysine => Dihydrolipoylprotein. [Glycine cleavage system H]-N6-octanoyl-L-lysine + [Fe-S] cluster scaffold protein carrying a [4Fe-4S]2+ cluster + 2 S-Adenosyl-L-methionine + 2 Reduced [2Fe-2S] ferredoxin + 8 H+ <=> Dihydrolipoylprotein + [Fe-S] cluster scaffold protein + 2 Hydrogen sulfide + 4 Fe2+ + 2 L-Methionine + 2 5'-Deoxyadenosine + 2 Oxidized [2Fe-2S] ferredoxin (R12424, EC 2.8.1.8). Catalysed by lipoyl synthase: lipA.

[Glycine cleavage system (module M00621, complete in this genome)]
1. Glycine + Lipoylprotein <=> [Protein]-S8-aminomethyldihydrolipoyllysine + CO2 (R03425, EC 1.4.4.2). Catalysed by glycine cleavage system P protein (glycine dehydrogenase): gcvP (K1T35_24520).
2. [Protein]-S8-aminomethyldihydrolipoyllysine + Tetrahydrofolate <=> Dihydrolipoylprotein + 5,10-Methylenetetrahydrofolate + Ammonia (R04125, EC 2.1.2.10). Catalysed by glycine cleavage system T protein (aminomethyltransferase): gcvT (K1T35_29360).
3. Dihydrolipoylprotein <=> Lipoylprotein. Dihydrolipoylprotein + NAD+ <=> Lipoylprotein + NADH + H+ (R03815, EC 1.8.1.4). Catalysed by dihydrolipoyl dehydrogenase: lpdA.
4. From the substrate of step 2: Glycine + Tetrahydrofolate => Ammonia + 5,10-Methylenetetrahydrofolate. Glycine + Tetrahydrofolate + NAD+ <=> 5,10-Methylenetetrahydrofolate + Ammonia + CO2 + NADH + H+ (R01221, EC 1.4.1.27). Catalysed by glycine cleavage system P protein (glycine dehydrogenase): gcvP; dihydrolipoyl dehydrogenase: lpdA; glycine cleavage system T protein (aminomethyltransferase): gcvT; glycine cleavage system H protein: gcvH (K1T35_24555).

[Further reactions]
* Links Enzyme N6-(dihydrolipoyl)lysine + 2-Methylpropanoyl-CoA and [Dihydrolipoyllysine-residue (2-methylpropanoyl)transferase] S-(2-methylpropanoyl)dihydrolipoyllysine. 2-Methylpropanoyl-CoA + Enzyme N6-(dihydrolipoyl)lysine <=> CoA + [Dihydrolipoyllysine-residue (2-methylpropanoyl)transferase] S-(2-methylpropanoyl)dihydrolipoyllysine (R02662, EC 2.3.1.168). Catalysed by 2-oxoisovalerate dehydrogenase E2 component (dihydrolipoyl transacylase): K1T35_09595, K1T35_46840.
* Links Enzyme N6-(dihydrolipoyl)lysine + (S)-2-Methylbutanoyl-CoA and [Dihydrolipoyllysine-residue (2-methylpropanoyl)transferase] S-(2-methylbutanoyl)dihydrolipoyllysine. (S)-2-Methylbutanoyl-CoA + Enzyme N6-(dihydrolipoyl)lysine <=> CoA + [Dihydrolipoyllysine-residue (2-methylpropanoyl)transferase] S-(2-methylbutanoyl)dihydrolipoyllysine (R03174, EC 2.3.1.168). Catalysed by 2-oxoisovalerate dehydrogenase E2 component (dihydrolipoyl transacylase): K1T35_09595, K1T35_46840.
* Links Enzyme N6-(dihydrolipoyl)lysine + 3-Methylbutanoyl-CoA and [Dihydrolipoyllysine-residue (2-methylpropanoyl)transferase] S-(3-methylbutanoyl)dihydrolipoyllysine. 3-Methylbutanoyl-CoA + Enzyme N6-(dihydrolipoyl)lysine <=> CoA + [Dihydrolipoyllysine-residue (2-methylpropanoyl)transferase] S-(3-methylbutanoyl)dihydrolipoyllysine (R04097, EC 2.3.1.168). Catalysed by 2-oxoisovalerate dehydrogenase E2 component (dihydrolipoyl transacylase): K1T35_09595, K1T35_46840.
* 2-Oxoglutarate + Thiamin diphosphate => 3-Carboxy-1-hydroxypropyl-ThPP. 2-Oxoglutarate + Thiamin diphosphate <=> 3-Carboxy-1-hydroxypropyl-ThPP + CO2 (R00621, EC 1.2.4.2). Catalysed by multifunctional 2-oxoglutarate metabolism enzyme: K1T35_41415.
* 3-Carboxy-1-hydroxypropyl-ThPP + Enzyme N6-(lipoyl)lysine <=> [Dihydrolipoyllysine-residue succinyltransferase] S-succinyldihydrolipoyllysine + Thiamin diphosphate (R03316, EC 1.2.4.2). Catalysed by multifunctional 2-oxoglutarate metabolism enzyme: K1T35_41415.
* Links Thiamin diphosphate + 3-Methyl-2-oxobutanoic acid and 2-Methyl-1-hydroxypropyl-ThPP. 3-Methyl-2-oxobutanoic acid + Thiamin diphosphate <=> 2-Methyl-1-hydroxypropyl-ThPP + CO2 (R07599, EC 1.2.4.4). Catalysed by 2-oxoisovalerate dehydrogenase E1 component subunit alpha: K1T35_09605, pdhA (K1T35_46850); 2-oxoisovalerate dehydrogenase E1 component subunit beta: K1T35_09600, K1T35_46845.
* Links 2-Methyl-1-hydroxypropyl-ThPP + Enzyme N6-(lipoyl)lysine and Thiamin diphosphate + [Dihydrolipoyllysine-residue (2-methylpropanoyl)transferase] S-(2-methylpropanoyl)dihydrolipoyllysine. 2-Methyl-1-hydroxypropyl-ThPP + Enzyme N6-(lipoyl)lysine <=> [Dihydrolipoyllysine-residue (2-methylpropanoyl)transferase] S-(2-methylpropanoyl)dihydrolipoyllysine + Thiamin diphosphate (R07600, EC 1.2.4.4). Catalysed by 2-oxoisovalerate dehydrogenase E1 component subunit alpha: K1T35_09605, pdhA; 2-oxoisovalerate dehydrogenase E1 component subunit beta: K1T35_09600, K1T35_46845.
* Links Thiamin diphosphate + 4-Methyl-2-oxopentanoate and 3-Methyl-1-hydroxybutyl-ThPP. 4-Methyl-2-oxopentanoate + Thiamin diphosphate <=> 3-Methyl-1-hydroxybutyl-ThPP + CO2 (R07601, EC 1.2.4.4). Catalysed by 2-oxoisovalerate dehydrogenase E1 component subunit alpha: K1T35_09605, pdhA; 2-oxoisovalerate dehydrogenase E1 component subunit beta: K1T35_09600, K1T35_46845.
* Links 3-Methyl-1-hydroxybutyl-ThPP + Enzyme N6-(lipoyl)lysine and Thiamin diphosphate + [Dihydrolipoyllysine-residue (2-methylpropanoyl)transferase] S-(3-methylbutanoyl)dihydrolipoyllysine. 3-Methyl-1-hydroxybutyl-ThPP + Enzyme N6-(lipoyl)lysine <=> [Dihydrolipoyllysine-residue (2-methylpropanoyl)transferase] S-(3-methylbutanoyl)dihydrolipoyllysine + Thiamin diphosphate (R07602, EC 1.2.4.4). Catalysed by 2-oxoisovalerate dehydrogenase E1 component subunit alpha: K1T35_09605, pdhA; 2-oxoisovalerate dehydrogenase E1 component subunit beta: K1T35_09600, K1T35_46845.
* Links Thiamin diphosphate + (S)-3-Methyl-2-oxopentanoic acid and 2-Methyl-1-hydroxybutyl-ThPP. (S)-3-Methyl-2-oxopentanoic acid + Thiamin diphosphate <=> 2-Methyl-1-hydroxybutyl-ThPP + CO2 (R07603, EC 1.2.4.4). Catalysed by 2-oxoisovalerate dehydrogenase E1 component subunit alpha: K1T35_09605, pdhA; 2-oxoisovalerate dehydrogenase E1 component subunit beta: K1T35_09600, K1T35_46845.
* Links 2-Methyl-1-hydroxybutyl-ThPP + Enzyme N6-(lipoyl)lysine and Thiamin diphosphate + [Dihydrolipoyllysine-residue (2-methylpropanoyl)transferase] S-(2-methylbutanoyl)dihydrolipoyllysine. 2-Methyl-1-hydroxybutyl-ThPP + Enzyme N6-(lipoyl)lysine <=> [Dihydrolipoyllysine-residue (2-methylpropanoyl)transferase] S-(2-methylbutanoyl)dihydrolipoyllysine + Thiamin diphosphate (R07604, EC 1.2.4.4). Catalysed by 2-oxoisovalerate dehydrogenase E1 component subunit alpha: K1T35_09605, pdhA; 2-oxoisovalerate dehydrogenase E1 component subunit beta: K1T35_09600, K1T35_46845.
* [Dihydrolipoyllysine-residue succinyltransferase] S-succinyldihydrolipoyllysine => Succinyl-CoA + Enzyme N6-(dihydrolipoyl)lysine. Succinyl-CoA + Enzyme N6-(dihydrolipoyl)lysine <=> CoA + [Dihydrolipoyllysine-residue succinyltransferase] S-succinyldihydrolipoyllysine (R02570, EC 2.3.1.61). Catalysed by multifunctional 2-oxoglutarate metabolism enzyme: K1T35_41415.

[Modules complete in this genome]
* Glycine cleavage system (M00621)
* Pyruvate oxidation, pyruvate => acetyl-CoA (M00307)
* Lipoic acid biosynthesis, plants and bacteria, octanoyl-ACP => dihydrolipoyl-E2/H (M00881)
